A KEGG organism pathway
Organism: Methanohalophilus mahii (Prokaryotes > Archaea > Methanobacteriota > Methanohalophilus) (part 3 of 4)
The steps and any description are KEGG's general ones. This genome's genes are matched to them by orthology.

[Reaction sequence 39 (genes listed for only part of it)]
3) (S)-4-Amino-5-oxopentanoate <=> 5-Aminolevulinate. 5-Aminolevulinate <=> (S)-4-Amino-5-oxopentanoate (R02272, EC 5.4.3.8). Catalysed by glutamate-1-semialdehyde 2,1-aminomutase: Mmah_1460.
4) 5-Aminolevulinate <=> Porphobilinogen. 2 5-Aminolevulinate <=> Porphobilinogen + 2 H2O (R00036, EC 4.2.1.24). Catalysed by porphobilinogen synthase: Mmah_1459.
5) Porphobilinogen <=> Hydroxymethylbilane. 4 Porphobilinogen + H2O <=> Hydroxymethylbilane + 4 Ammonia (R00084, EC 2.5.1.61). Catalysed by hydroxymethylbilane synthase: Mmah_1461.
6) Hydroxymethylbilane <=> Uroporphyrinogen III. Hydroxymethylbilane <=> Uroporphyrinogen III + H2O (R03165, EC 4.2.1.75). Catalysed by uroporphyrinogen-III synthase: Mmah_0558.
7) Uroporphyrinogen III <=> Coproporphyrinogen III. Uroporphyrinogen III <=> Coproporphyrinogen III + 4 CO2 (R03197, EC 4.1.1.37). Catalysed by uroporphyrinogen decarboxylase: Mmah_0020, Mmah_0657.
8) Coproporphyrinogen III <=> Protoporphyrinogen IX. Reaction R03220 or R06895. No gene is listed for this step.
9) Protoporphyrinogen IX <=> Protoporphyrin. Reaction R03222 or R09489 or R12605. No gene is listed for this step.
10) Protoporphyrin <=> Heme. Reaction R00310. No gene is listed for this step.

[Reaction sequence 40 (genes listed for only part of it)]
1) Uroporphyrinogen III <=> Precorrin 2. Reaction R03194 (Mmah_0559), as in step 1 of reaction sequence 32.
2) Precorrin 2 <=> Precorrin 3A. S-Adenosyl-L-methionine + Precorrin 2 <=> S-Adenosyl-L-homocysteine + Precorrin 3A + H+ (R03948, EC 2.1.1.130). Catalysed by precorrin-2/cobalt-factor-2 C20-methyltransferase: Mmah_1497.
3) Precorrin 3A <=> Precorrin 3B. Reaction R05217. No gene is listed for this step.
4) Precorrin 3B <=> Precorrin 4. S-Adenosyl-L-methionine + Precorrin 3B <=> S-Adenosyl-L-homocysteine + Precorrin 4 (R05180, EC 2.1.1.131). Catalysed by precorrin-3B C17-methyltransferase / cobalt-factor III methyltransferase: Mmah_1493.
5) Precorrin 4 <=> Precorrin 5. S-Adenosyl-L-methionine + Precorrin 4 <=> S-Adenosyl-L-homocysteine + Precorrin 5 (R05181, EC 2.1.1.133). Catalysed by precorrin-4/cobalt-precorrin-4 C11-methyltransferase: precorrin-4 C11-methyltransferase.
6) Precorrin 5 <=> Precorrin 6X. Reaction R05219. No gene is listed for this step.
7) Precorrin 6X <=> Precorrin 6Y. Reaction R05150. No gene is listed for this step.
8) Precorrin 6Y <=> Precorrin 8X. Reaction R05149. No gene is listed for this step.
9) Precorrin 8X <=> Hydrogenobyrinate (R05177, EC 5.4.99.61). Catalysed by precorrin-8X/cobalt-precorrin-8 methylmutase: Mmah_1492.
10) Hydrogenobyrinate <=> Hydrogenobyrinate a,c diamide. Hydrogenobyrinate + 2 L-Glutamine + 2 ATP + 2 H2O <=> Hydrogenobyrinate a,c diamide + 2 Orthophosphate + 2 L-Glutamate + 2 ADP (R05224, EC 6.3.5.9). Catalysed by cobyrinic acid a,c-diamide synthase: hydrogenobyrinic acid a.
11) Hydrogenobyrinate a,c diamide <=> Cob(II)yrinate a,c diamide. Hydrogenobyrinate a,c diamide + Cobalt ion + ATP + H2O <=> Cob(II)yrinate a,c diamide + Orthophosphate + ADP + H+ (R05227, EC 6.6.1.2). Catalysed by cobaltochelatase CobN: Mmah_1174, Mmah_1175, Mmah_1176.

[Reaction sequence 41]
1) L-Aspartate <=> Iminoaspartate. L-Aspartate + NAD+ <=> Iminoaspartate + NADH + H+ (R07410, EC 1.4.1.21). Catalysed by aspartate dehydrogenase: Mmah_1981. Alternatively: L-Aspartate + NADP+ <=> Iminoaspartate + NADPH + H+ (R07407, EC 1.4.1.21). Catalysed by aspartate dehydrogenase: Mmah_1981.
2) Iminoaspartate <=> Quinolinate. Quinolinate + 2 H2O + Orthophosphate <=> Iminoaspartate + Glycerone phosphate (R04292, EC 2.5.1.72). Catalysed by quinolinate synthase: Mmah_1004, Mmah_1980.
3) Quinolinate <=> Nicotinate D-ribonucleotide. Nicotinate D-ribonucleotide + Diphosphate + CO2 <=> Quinolinate + 5-Phospho-alpha-D-ribose 1-diphosphate (R03348, EC 2.4.2.19). Catalysed by nicotinate-nucleotide pyrophosphorylase (carboxylating): Mmah_1982.
4) Nicotinate D-ribonucleotide <=> Deamino-NAD+. ATP + Nicotinate D-ribonucleotide <=> Diphosphate + Deamino-NAD+ (R03005, EC 2.7.7.1). Catalysed by nicotinamide-nucleotide adenylyltransferase: Mmah_1511.
5) Deamino-NAD+ <=> NAD+. ATP + Deamino-NAD+ + Ammonia <=> AMP + Diphosphate + NAD+ (R00189, EC 6.3.1.5). Catalysed by NAD+ synthase: Mmah_1919.

[Reaction sequence 42 (genes listed for only part of it)]
1) L-Aspartate <=> 4-Phospho-L-aspartate. Reaction R00480 (Mmah_0221), as in step 1 of reaction sequence 38.
2) 4-Phospho-L-aspartate <=> L-Aspartate 4-semialdehyde. Reaction R02291 (Mmah_1173), as in step 2 of reaction sequence 38.
3) L-Aspartate 4-semialdehyde <=> L-Homoserine. L-Homoserine + NAD+ <=> L-Aspartate 4-semialdehyde + NADH + H+ (R01773, EC 1.1.1.3). Catalysed by homoserine dehydrogenase: Mmah_0568. Alternatively: L-Homoserine + NADP+ <=> L-Aspartate 4-semialdehyde + NADPH + H+ (R01775, EC 1.1.1.3). Catalysed by homoserine dehydrogenase: Mmah_0568.
4) L-Homoserine <=> O-Succinyl-L-homoserine. Succinyl-CoA + L-Homoserine <=> CoA + O-Succinyl-L-homoserine (R01777, EC 2.3.1.46). Catalysed by homoserine O-acetyltransferase/O-succinyltransferase: Mmah_0386.
5) O-Succinyl-L-homoserine <=> L-Cystathionine. Reaction R03260. No gene is listed for this step.
6) From the product of step 3: L-Homoserine <=> O-Phospho-L-homoserine. Reaction R01771. No gene is listed for this step.
7) O-Phospho-L-homoserine <=> L-Cystathionine. Reaction R13363. No gene is listed for this step.
8) L-Cystathionine <=> L-Homocysteine. Reaction R01286. No gene is listed for this step.
9) L-Homocysteine <=> L-Methionine. 5-Methyltetrahydropteroyltri-L-glutamate + L-Homocysteine <=> Tetrahydropteroyltri-L-glutamate + L-Methionine (R04405, EC 2.1.1.14). Catalysed by 5-methyltetrahydropteroyltriglutamate--homocysteine methyltransferase: Mmah_0009.

[Reaction sequence 43]
1) UDP <=> dUDP. Reaction R02018 (Mmah_1832), as in step 7 of reaction sequence 37.
2) dUDP <=> dUTP. Reaction R02331 (Mmah_0861), as in step 8 of reaction sequence 37.
3) dUTP <=> dUMP. dUTP + H2O <=> dUMP + Diphosphate (R02100, EC 3.6.1.23). Catalysed by dUTP diphosphatase: Mmah_0692.
4) dUMP <=> dTMP. dUMP + 5,10-Methylenetetrahydrofolate <=> Dihydrofolate + dTMP (R02101, EC 2.1.1.45). Catalysed by thymidylate synthase: Mmah_0577.
5) dTMP <=> dTDP. ATP + dTMP <=> ADP + dTDP (R02094, EC 2.7.4.9). Catalysed by dTMP kinase: Mmah_1974.
6) dTDP <=> dTTP. ATP + dTDP <=> ADP + dTTP (R02093, EC 2.7.4.6). Catalysed by nucleoside-diphosphate kinase: Mmah_0861.

[Reaction sequence 44 (genes listed for only part of it)]
1) Phosphoenolpyruvate + D-Erythrose 4-phosphate <=> 2-Dehydro-3-deoxy-D-arabino-heptonate 7-phosphate. Reaction R01826. No gene is listed for this step.
2) 2-Dehydro-3-deoxy-D-arabino-heptonate 7-phosphate <=> 3-Dehydroquinate. Reaction R03083. No gene is listed for this step.
3) 3-Dehydroquinate <=> 3-Dehydroshikimate. 3-Dehydroquinate <=> 3-Dehydroshikimate + H2O (R03084, EC 4.2.1.10). Catalysed by 3-dehydroquinate dehydratase I: Mmah_0239.
4) 3-Dehydroshikimate <=> Shikimate. Shikimate + NADP+ <=> 3-Dehydroshikimate + NADPH + H+ (R02413, EC 1.1.1.25). Catalysed by shikimate dehydrogenase: Mmah_0238.
5) Shikimate <=> Shikimate 3-phosphate. ATP + Shikimate <=> ADP + Shikimate 3-phosphate (R02412, EC 2.7.1.71). Catalysed by shikimate kinase: Mmah_0985, Mmah_1024.
6) Shikimate 3-phosphate <=> 5-O-(1-Carboxyvinyl)-3-phosphoshikimate. Phosphoenolpyruvate + Shikimate 3-phosphate <=> Orthophosphate + 5-O-(1-Carboxyvinyl)-3-phosphoshikimate (R03460, EC 2.5.1.19). Catalysed by 3-phosphoshikimate 1-carboxyvinyltransferase: Mmah_0578.
7) 5-O-(1-Carboxyvinyl)-3-phosphoshikimate <=> Chorismate. 5-O-(1-Carboxyvinyl)-3-phosphoshikimate <=> Chorismate + Orthophosphate (R01714, EC 4.2.3.5). Catalysed by chorismate synthase: Mmah_1387.

[Reaction sequence 45 (genes listed for only part of it)]
1) GTP <=> 2,5-Diamino-6-(5-phospho-D-ribosylamino)pyrimidin-4(3H)-one. Reaction R00425. No gene is listed for this step.
2) 2,5-Diamino-6-(5-phospho-D-ribosylamino)pyrimidin-4(3H)-one => 2,5-Diamino-6-(5-phospho-D-ribitylamino)pyrimidin-4(3H)-one. 2,5-Diamino-6-(5-phospho-D-ribosylamino)pyrimidin-4(3H)-one + NADH + H+ <=> 2,5-Diamino-6-(5-phospho-D-ribitylamino)pyrimidin-4(3H)-one + NAD+ (R09375, EC 1.1.1.302). Catalysed by 2,5-diamino-6-(ribosylamino)-4(3H)-pyrimidinone 5'-phosphate reductase: Mmah_1489. Alternatively: 2,5-Diamino-6-(5-phospho-D-ribosylamino)pyrimidin-4(3H)-one + NADPH + H+ <=> 2,5-Diamino-6-(5-phospho-D-ribitylamino)pyrimidin-4(3H)-one + NADP+ (R09376, EC 1.1.1.302). Catalysed by 2,5-diamino-6-(ribosylamino)-4(3H)-pyrimidinone 5'-phosphate reductase: Mmah_1489.
3) 2,5-Diamino-6-(5-phospho-D-ribitylamino)pyrimidin-4(3H)-one <=> 5-Amino-6-(5'-phospho-D-ribitylamino)uracil. Reaction R09377. No gene is listed for this step.
4) 5-Amino-6-(5'-phospho-D-ribitylamino)uracil <=> 5-Amino-6-(1-D-ribitylamino)uracil. Reaction R07280. No gene is listed for this step.
5) New starting compound: D-Ribulose 5-phosphate <=> L-3,4-Dihydroxybutan-2-one 4-phosphate. D-Ribulose 5-phosphate <=> L-3,4-Dihydroxybutan-2-one 4-phosphate + Formate (R07281, EC 4.1.99.12). Catalysed by 3,4-dihydroxy 2-butanone 4-phosphate synthase: Mmah_2023.
6) 5-Amino-6-(1-D-ribitylamino)uracil + L-3,4-Dihydroxybutan-2-one 4-phosphate <=> 6,7-Dimethyl-8-(D-ribityl)lumazine. 5-Amino-6-(1-D-ribitylamino)uracil + L-3,4-Dihydroxybutan-2-one 4-phosphate <=> 6,7-Dimethyl-8-(D-ribityl)lumazine + 2 H2O + Orthophosphate (R04457, EC 2.5.1.78). Catalysed by 6,7-dimethyl-8-ribityllumazine synthase: Mmah_1123.
7) 6,7-Dimethyl-8-(D-ribityl)lumazine <=> Riboflavin. 2 6,7-Dimethyl-8-(D-ribityl)lumazine <=> Riboflavin + 5-Amino-6-(1-D-ribitylamino)uracil (R00066, EC 2.5.1.9). Catalysed by riboflavin synthase: Mmah_1124.
8) Riboflavin <=> FMN. Reaction R00549. No gene is listed for this step.
9) FMN <=> FAD. ATP + FMN <=> Diphosphate + FAD (R00161, EC 2.7.7.2). Catalysed by FAD synthetase: Mmah_1121.

[Reaction sequence 46 (genes listed for only part of it)]
1) 3-Methyl-2-oxobutanoic acid <=> 2-Dehydropantoate. Reaction R01226. No gene is listed for this step.
2) 2-Dehydropantoate <=> (R)-Pantoate. Reaction R02472. No gene is listed for this step.
3) (R)-Pantoate <=> (R)-4-Phosphopantoate. ATP + (R)-Pantoate <=> ADP + (R)-4-Phosphopantoate (R09378, EC 2.7.1.169). Catalysed by pantoate kinase: Mmah_0516.
4) (R)-4-Phosphopantoate <=> D-4'-Phosphopantothenate. ATP + (R)-4-Phosphopantoate + beta-Alanine <=> AMP + Diphosphate + D-4'-Phosphopantothenate (R09379, EC 6.3.2.36). Catalysed by 4-phosphopantoate---beta-alanine ligase: Mmah_0519.
5) D-4'-Phosphopantothenate <=> (R)-4'-Phosphopantothenoyl-L-cysteine. CTP + D-4'-Phosphopantothenate + L-Cysteine <=> CMP + Diphosphate + (R)-4'-Phosphopantothenoyl-L-cysteine (R04231, EC 6.3.2.5). Catalysed by phosphopantothenoylcysteine decarboxylase / phosphopantothenate---cysteine ligase: Mmah_0515.
6) (R)-4'-Phosphopantothenoyl-L-cysteine <=> Pantetheine 4'-phosphate. (R)-4'-Phosphopantothenoyl-L-cysteine <=> Pantetheine 4'-phosphate + CO2 (R03269, EC 4.1.1.36). Catalysed by phosphopantothenoylcysteine decarboxylase / phosphopantothenate---cysteine ligase: Mmah_0515.
7) Pantetheine 4'-phosphate <=> Dephospho-CoA. Reaction R03035. No gene is listed for this step.
8) Dephospho-CoA <=> CoA. GTP + Dephospho-CoA <=> GDP + CoA (R12608, EC 2.7.1.237). Catalysed by GTP-dependent dephospho-CoA kinase: Mmah_0492.

[Reaction sequence 47]
1) Chorismate <=> Prephenate (R01715, EC 5.4.99.5). Catalysed by chorismate mutase: Mmah_1023.
2) Prephenate <=> Phenylpyruvate. Prephenate <=> Phenylpyruvate + H2O + CO2 (R01373, EC 4.2.1.51). Catalysed by prephenate dehydratase: Mmah_0968.
3) Phenylpyruvate <=> L-Phenylalanine. L-Phenylalanine + 2-Oxoglutarate <=> Phenylpyruvate + L-Glutamate (R00694, EC 2.6.1.1, 2.6.1.9). Catalysed by aspartate aminotransferase: Mmah_1122, Mmah_1870; histidinol-phosphate aminotransferase: Mmah_0442.

[Reaction sequence 48]
1) Chorismate <=> Prephenate. Reaction R01715 (Mmah_1023), as in step 1 of reaction sequence 47.
2) Prephenate <=> 3-(4-Hydroxyphenyl)pyruvate. Prephenate + NAD+ <=> 3-(4-Hydroxyphenyl)pyruvate + CO2 + NADH + H+ (R01728, EC 1.3.1.12). Catalysed by prephenate dehydrogenase: Mmah_0237.
3) 3-(4-Hydroxyphenyl)pyruvate <=> L-Tyrosine. L-Tyrosine + 2-Oxoglutarate <=> 3-(4-Hydroxyphenyl)pyruvate + L-Glutamate (R00734, EC 2.6.1.1, 2.6.1.9). Catalysed by aspartate aminotransferase: Mmah_1122, Mmah_1870; histidinol-phosphate aminotransferase: Mmah_0442.

[Reaction sequence 49 (genes listed for only part of it)]
1) IMP <=> Xanthosine 5'-phosphate. Reaction R01130. No gene is listed for this step.
2) Xanthosine 5'-phosphate <=> GMP. ATP + Xanthosine 5'-phosphate + Ammonia <=> AMP + Diphosphate + GMP (R01230, EC 6.3.5.2). Catalysed by GMP synthase (glutamine-hydrolysing): Mmah_0242, Mmah_1225. Alternatively: ATP + Xanthosine 5'-phosphate + L-Glutamine + H2O <=> AMP + Diphosphate + GMP + L-Glutamate (R01231, EC 6.3.5.2). Catalysed by GMP synthase (glutamine-hydrolysing): Mmah_0242, Mmah_1225.
3) GMP <=> GDP. Reaction R00332. No gene is listed for this step.
4) GDP <=> GTP. ATP + GDP <=> ADP + GTP (R00330, EC 2.7.4.6). Catalysed by nucleoside-diphosphate kinase: Mmah_0861.

[Reaction sequence 50 (genes listed for only part of it)]
1) Tetrahydrofolate <=> 5,10-Methylenetetrahydrofolate. 5,10-Methylenetetrahydrofolate + Glycine + H2O <=> Tetrahydrofolate + L-Serine (R00945, EC 2.1.2.1). Catalysed by glycine hydroxymethyltransferase: Mmah_1915.
2) 5,10-Methylenetetrahydrofolate <=> 5,10-Methenyltetrahydrofolate. 5,10-Methylenetetrahydrofolate + NADP+ <=> 5,10-Methenyltetrahydrofolate + NADPH (R01220, EC 1.5.1.5). Catalysed by methylenetetrahydrofolate dehydrogenase (NADP+) / methenyltetrahydrofolate cyclohydrolase: 5 (Mmah_1914).
3) 5,10-Methenyltetrahydrofolate <=> 10-Formyltetrahydrofolate. 5,10-Methenyltetrahydrofolate + H2O <=> 10-Formyltetrahydrofolate + H+ (R01655, EC 3.5.4.9). Catalysed by methylenetetrahydrofolate dehydrogenase (NADP+) / methenyltetrahydrofolate cyclohydrolase: 5.
4) 10-Formyltetrahydrofolate <=> Tetrahydrofolate. Reaction R00943. No gene is listed for this step.

[Reaction sequence 51 (genes listed for only part of it)]
1) D-Fructose 6-phosphate <=> D-Glucosamine 6-phosphate. Reaction R00768 (Mmah_0053), as in step 1 of reaction sequence 22.
2) D-Glucosamine 6-phosphate <=> D-Galactosamine 6-phosphate. Reaction R12220. No gene is listed for this step.
3) D-Galactosamine 6-phosphate <=> alpha-D-Galactosamine 1-phosphate. Reaction R12221. No gene is listed for this step.
4) alpha-D-Galactosamine 1-phosphate <=> N-Acetyl-alpha-D-galactosamine 1-phosphate. Acetyl-CoA + alpha-D-Galactosamine 1-phosphate <=> CoA + N-Acetyl-alpha-D-galactosamine 1-phosphate (R12242, EC 2.3.1.276). Catalysed by UDP-N-acetylglucosamine diphosphorylase / glucose-1-phosphate thymidylyltransferase / UDP-N-acetylgalactosamine diphosphorylase / glucosamine-1-phosphate N-acetyltransferase / galactosamine-1-phosphate N-acetyltransferase: Mmah_0055.
5) N-Acetyl-alpha-D-galactosamine 1-phosphate <=> UDP-N-acetyl-D-galactosamine. UTP + N-Acetyl-alpha-D-galactosamine 1-phosphate <=> Diphosphate + UDP-N-acetyl-D-galactosamine (R10183, EC 2.7.7.83). Catalysed by UDP-N-acetylglucosamine diphosphorylase / glucose-1-phosphate thymidylyltransferase / UDP-N-acetylgalactosamine diphosphorylase / glucosamine-1-phosphate N-acetyltransferase / galactosamine-1-phosphate N-acetyltransferase: Mmah_0055.

[Reaction sequence 52 (genes listed for only part of it)]
1) 3-Phospho-D-glycerate <=> 3-Phosphonooxypyruvate. 3-Phospho-D-glycerate + NAD+ <=> 3-Phosphonooxypyruvate + NADH + H+ (R01513, EC 1.1.1.95). Catalysed by D-3-phosphoglycerate dehydrogenase / 2-oxoglutarate reductase: Mmah_1539.
2) 3-Phosphonooxypyruvate <=> O-Phospho-L-serine. Reaction R04173. No gene is listed for this step.
3) O-Phospho-L-serine <=> L-Serine. O-Phospho-L-serine + H2O <=> L-Serine + Orthophosphate (R00582, EC 3.1.3.3). Catalysed by phosphoserine phosphatase: Mmah_0678.

[Reaction sequence 53 (genes listed for only part of it)]
1) L-Methionine <=> S-Adenosyl-L-methionine. Orthophosphate + Diphosphate + S-Adenosyl-L-methionine <=> ATP + L-Methionine + H2O (R00177, EC 2.5.1.6). Catalysed by S-adenosylmethionine synthetase: Mmah_0522, Mmah_1636.
2) S-Adenosyl-L-methionine <=> S-Adenosyl-L-homocysteine. Reaction R04858. No gene is listed for this step.
3) S-Adenosyl-L-homocysteine <=> L-Homocysteine. S-Adenosyl-L-homocysteine + H2O <=> Adenosine + L-Homocysteine (R00192, EC 3.13.2.1). Catalysed by adenosylhomocysteinase: Mmah_0523.
4) L-Serine + L-Homocysteine <=> L-Cystathionine. Reaction R01290. No gene is listed for this step.

[Reaction sequence 54 (genes listed for only part of it)]
1) L-Arginine <=> Agmatine. L-Arginine <=> Agmatine + CO2 (R00566, EC 4.1.1.19). Catalysed by arginine decarboxylase: Mmah_1890.
2) Agmatine <=> Putrescine. Agmatine + H2O <=> Putrescine + Urea (R01157, EC 3.5.3.11). Catalysed by agmatinase: Mmah_1862.
3) New starting compound: S-Adenosyl-L-methionine <=> S-Adenosylmethioninamine. Reaction R00178. No gene is listed for this step.
4) S-Adenosylmethioninamine + Putrescine <=> Spermidine. Reaction R01920. No gene is listed for this step.

[Reaction sequence 55 (genes listed for only part of it)]
1) alpha-D-Glucose <=> alpha-D-Glucose 6-phosphate. Reaction R01786 or R02189. No gene is listed for this step.
2) alpha-D-Glucose 6-phosphate <=> D-Glucose 1-phosphate. D-Glucose 1-phosphate <=> alpha-D-Glucose 6-phosphate (R00959, EC 5.4.2.2). Catalysed by phosphomannomutase / phosphoglucomutase: phosphomannomutase.
3) D-Glucose 1-phosphate <=> UDP-glucose. UTP + D-Glucose 1-phosphate <=> Diphosphate + UDP-glucose (R00289, EC 2.7.7.9). Catalysed by UTP--glucose-1-phosphate uridylyltransferase: Mmah_0120.

[Reaction sequence 56 (genes listed for only part of it)]
1) D-Galactose <=> alpha-D-Galactose. Reaction R10619. No gene is listed for this step.
2) alpha-D-Galactose <=> alpha-D-Galactose 1-phosphate. Reaction R01092. No gene is listed for this step.
3) alpha-D-Galactose 1-phosphate + UDP-glucose <=> UDP-alpha-D-galactose + D-Glucose 1-phosphate. UDP-glucose + alpha-D-Galactose 1-phosphate <=> D-Glucose 1-phosphate + UDP-alpha-D-galactose (R00955, EC 2.7.7.12). Catalysed by UDPglucose--hexose-1-phosphate uridylyltransferase: Mmah_0769.
4) UDP-alpha-D-galactose <=> UDP-glucose. UDP-glucose <=> UDP-alpha-D-galactose (R00291, EC 5.1.3.2). Catalysed by UDP-glucose 4-epimerase: Mmah_0080, Mmah_0113.

[Reaction sequence 57 (genes listed for only part of it)]
1) GMP <=> Guanosine. GMP + H2O <=> Guanosine + Orthophosphate (R01227, EC 3.1.3.5). Catalysed by 5'/3'-nucleotidase: 5'-nucleotidase (Mmah_0374).
2) Guanosine <=> Guanine. Reaction R02147. No gene is listed for this step.
3) Guanine <=> Xanthine. Guanine + H2O <=> Xanthine + Ammonia (R01676, EC 3.5.4.3). Catalysed by guanine deaminase: Mmah_0871.
4) Xanthine <=> Urate. Reaction R02103 or R02107. No gene is listed for this step.

[Further reactions]
  3-Oxohexanoyl-CoA <=> Butanoyl-CoA + Acetyl-CoA. Acetyl-CoA + Butanoyl-CoA <=> CoA + 3-Oxohexanoyl-CoA (R01177, EC 2.3.1.9). Catalysed by acetyl-CoA C-acetyltransferase: Mmah_0165.
  2-Oxoglutarate <=> L-Glutamate. L-Glutamate + NADP+ + H2O <=> 2-Oxoglutarate + Ammonia + NADPH + H+ (R00248, EC 1.4.1.13). Catalysed by glutamate synthase (NADPH) small chain: Mmah_1633.
  7,8-Dihydroneopterin <=> 6-(Hydroxymethyl)-7,8-dihydropterin. 7,8-Dihydroneopterin <=> Glycolaldehyde + 6-(Hydroxymethyl)-7,8-dihydropterin (R03504, EC 4.1.2.25). Catalysed by dihydroneopterin aldolase: Mmah_0443.
  6-(Hydroxymethyl)-7,8-dihydropterin <=> 6-Hydroxymethyl-7,8-dihydropterin diphosphate. ATP + 6-(Hydroxymethyl)-7,8-dihydropterin <=> AMP + 6-Hydroxymethyl-7,8-dihydropterin diphosphate (R03503, EC 2.7.6.3). Catalysed by 2-amino-4-hydroxy-6-hydroxymethyldihydropteridine diphosphokinase: Mmah_0781.
  6-(Hydroxymethyl)-7,8-dihydropterin <=> Dihydropteroate. 6-(Hydroxymethyl)-7,8-dihydropterin + 4-Aminobenzoate <=> Dihydropteroate + H2O (R03066, EC 2.5.1.15). Catalysed by dihydropteroate synthase: Mmah_1913.
  6-Hydroxymethyl-7,8-dihydropterin diphosphate <=> Dihydropteroate. 6-Hydroxymethyl-7,8-dihydropterin diphosphate + 4-Aminobenzoate <=> Diphosphate + Dihydropteroate (R03067, EC 2.5.1.15). Catalysed by dihydropteroate synthase: Mmah_1913.
  5'-Methylthioadenosine <=> S-Methyl-5-thio-D-ribose 1-phosphate. 5'-Methylthioadenosine + Orthophosphate <=> Adenine + S-Methyl-5-thio-D-ribose 1-phosphate (R01402, EC 2.4.2.28). Catalysed by 5'-methylthioadenosine phosphorylase: Mmah_0844.
  S-Methyl-5-thio-D-ribose 1-phosphate <=> S-Methyl-5-thio-D-ribulose 1-phosphate (R04420, EC 5.3.1.23). Catalysed by methylthioribose-1-phosphate isomerase: Mmah_0307.
  alpha-D-Glucose 6-phosphate <=> beta-D-Glucose 6-phosphate (R02739, EC 5.3.1.9). Catalysed by glucose-6-phosphate isomerase, archaeal: Mmah_1806.
  2-Phosphoglycolate <=> Glycolate. 2-Phosphoglycolate + H2O <=> Glycolate + Orthophosphate (R01334, EC 3.1.3.18). Catalysed by phosphoglycolate phosphatase: Mmah_0249.
  Glycolate + Oxygen <=> Glyoxylate + Hydrogen peroxide (R00475, EC 1.1.3.15). Catalysed by glycolate dehydrogenase FAD-linked subunit: Mmah_1950.
  Adenylyl-[sulfur-carrier protein] <=> Thiocarboxy-[sulfur-carrier protein]. [Enzyme]-S-sulfanylcysteine + Adenylyl-[sulfur-carrier protein] + Reduced acceptor <=> AMP + Thiocarboxy-[sulfur-carrier protein] + [Enzyme]-cysteine + Acceptor (R07461, EC 2.8.1.11, 2.8.1.4). Catalysed by tRNA uracil 4-sulfurtransferase: Mmah_1624; molybdopterin synthase sulfurtransferase: Mmah_1746.
  4-Hydroxy-3-polyprenylbenzoate <=> 2-Polyprenylphenol. 2-Polyprenylphenol + CO2 <=> 4-Hydroxy-3-polyprenylbenzoate (R04985, EC 4.1.1.98). Catalysed by flavin prenyltransferase: Mmah_1724.
  UDP-glucose <=> UDP-glucuronate. UDP-glucose + H2O + 2 NAD+ <=> UDP-glucuronate + 2 NADH + 2 H+ (R00286, EC 1.1.1.22). Catalysed by UDPglucose 6-dehydrogenase: Mmah_1928.
  N-Succinyl-2-L-amino-6-oxoheptanedioate <=> N-Succinyl-LL-2,6-diaminoheptanedioate. N-Succinyl-LL-2,6-diaminoheptanedioate + 2-Oxoglutarate <=> N-Succinyl-2-L-amino-6-oxoheptanedioate + L-Glutamate (R04475, EC 2.6.1.17). Catalysed by acetylornithine/N-succinyldiaminopimelate aminotransferase: Mmah_0441.
  Adenosyl cobyrinate a,c diamide <=> Adenosyl cobyrinate hexaamide. Adenosyl cobyrinate a,c diamide + 4 L-Glutamine + 4 ATP + 4 H2O <=> Adenosyl cobyrinate hexaamide + 4 L-Glutamate + 4 Orthophosphate + 4 ADP (R05225, EC 6.3.5.10). Catalysed by adenosylcobyric acid synthase: Mmah_1499.
  Adenosyl cobyrinate hexaamide <=> Adenosyl cobinamide. ATP + Adenosyl cobyrinate hexaamide + (R)-1-Aminopropan-2-ol <=> ADP + Orthophosphate + Adenosyl cobinamide (R07302, EC 6.3.1.10). Catalysed by adenosylcobinamide-phosphate synthase: Mmah_0311.
  Adenosyl cobyrinate hexaamide <=> Adenosyl cobinamide phosphate. Adenosyl cobyrinate hexaamide + D-1-Aminopropan-2-ol O-phosphate + ATP <=> Adenosyl cobinamide phosphate + ADP + Orthophosphate (R06529, EC 6.3.1.10). Catalysed by adenosylcobinamide-phosphate synthase: Mmah_0311.
  Adenosyl cobinamide phosphate <=> Adenosine-GDP-cobinamide. Adenosyl cobinamide phosphate + GTP <=> Adenosine-GDP-cobinamide + Diphosphate (R05222, EC 2.7.7.62). Catalysed by adenosylcobinamide-phosphate guanylyltransferase: Mmah_0314.
  Adenosine-GDP-cobinamide + alpha-Ribazole <=> Cobamide coenzyme. Cobamide coenzyme + GMP <=> Adenosine-GDP-cobinamide + alpha-Ribazole (R05223, EC 2.7.8.26). Catalysed by adenosylcobinamide-GDP ribazoletransferase: Mmah_0313.
  Phenylacetic acid <=> Phenylacetyl-CoA. ATP + Phenylacetic acid + CoA <=> AMP + Diphosphate + Phenylacetyl-CoA (R02539, EC 6.2.1.30). Catalysed by phenylacetate-CoA ligase: Mmah_0713, Mmah_0948.
  (Z)-But-2-ene-1,2,3-tricarboxylate <=> (2S,3R)-3-Hydroxybutane-1,2,3-tricarboxylate. (2S,3R)-3-Hydroxybutane-1,2,3-tricarboxylate <=> (Z)-But-2-ene-1,2,3-tricarboxylate + H2O (R04425, EC 4.2.1.99). Catalysed by aconitate hydratase A / 2-methylisocitrate dehydratase: Mmah_0478.
  L-Leucine <=> 4-Methyl-2-oxopentanoate. L-Leucine + 2-Oxoglutarate <=> 4-Methyl-2-oxopentanoate + L-Glutamate (R01090, EC 2.6.1.42). Catalysed by branched-chain amino acid aminotransferase: Mmah_1840.
  Oxaloacetate <=> L-Aspartate. L-Aspartate + 2-Oxoglutarate <=> Oxaloacetate + L-Glutamate (R00355, EC 2.6.1.1). Catalysed by aspartate aminotransferase: Mmah_1122, Mmah_1870.
  Indoleglycerol phosphate <=> Indole. Indoleglycerol phosphate <=> Indole + D-Glyceraldehyde 3-phosphate (R02340, EC 4.2.1.20). Catalysed by tryptophan synthase alpha chain: Mmah_1205; tryptophan synthase beta chain: Mmah_1204; tryptophan synthase beta chain: Mmah_0564.
  7,8-Dihydroneopterin 3'-triphosphate <=> 6-Carboxy-5,6,7,8-tetrahydropterin. 7,8-Dihydroneopterin 3'-triphosphate + H2O <=> 6-Carboxy-5,6,7,8-tetrahydropterin + Acetaldehyde + Triphosphate (R09959, EC 4.1.2.50). Catalysed by 6-pyruvoyltetrahydropterin/6-carboxytetrahydropterin synthase: Mmah_1570.
  6-Carboxy-5,6,7,8-tetrahydropterin <=> 7-Carboxy-7-carbaguanine. 6-Carboxy-5,6,7,8-tetrahydropterin <=> 7-Carboxy-7-carbaguanine + Ammonia (R10002, EC 4.3.99.3). Catalysed by 7-carboxy-7-deazaguanine synthase: Mmah_1571.
  7-Carboxy-7-carbaguanine <=> 7-Cyano-7-carbaguanine. 2 ATP + Ammonia + 7-Carboxy-7-carbaguanine <=> 2 AMP + 2 Diphosphate + 7-Cyano-7-carbaguanine (R09978, EC 6.3.4.20). Catalysed by 7-cyano-7-deazaguanine synthase: Mmah_1573.
  5,10-Methylenetetrahydrofolate <=> 5-Methyltetrahydrofolate. 5-Methyltetrahydrofolate + NAD+ <=> 5,10-Methylenetetrahydrofolate + NADH + H+ (R07168, EC 1.5.1.54). Catalysed by methylenetetrahydrofolate reductase (NADH): Mmah_1910.
  Tetrahydrofolate + Acetyl-CoA <=> CO + 5-Methyltetrahydrofolate. Tetrahydrofolate + Acetyl-CoA <=> 5-Methyltetrahydrofolate + CoA + CO (R10243, EC 2.1.1.258, 2.3.1.169). Catalysed by acetyl-CoA decarbonylase/synthase, CODH/ACS complex subunit delta: Mmah_1170; acetyl-CoA decarbonylase/synthase, CODH/ACS complex subunit gamma: Mmah_1171.
  Fumarate <=> Succinate. Fumarate + Coenzyme M + Coenzyme B <=> Succinate + Coenzyme M 7-mercaptoheptanoylthreonine-phosphate heterodisulfide (R10660, EC 1.3.4.1). Catalysed by fumarate reductase (CoM/CoB) subunit B: Mmah_1949.
  IMP <=> Inosine. IMP + H2O <=> Inosine + Orthophosphate (R01126, EC 3.1.3.5). Catalysed by 5'/3'-nucleotidase: 5'-nucleotidase.
  AMP <=> Adenosine. AMP + H2O <=> Adenosine + Orthophosphate (R00183, EC 3.1.3.5). Catalysed by 5'/3'-nucleotidase: 5'-nucleotidase.
  7,8-Dihydroneopterin 3'-triphosphate <=> 6-Pyruvoyltetrahydropterin. 7,8-Dihydroneopterin 3'-triphosphate <=> 6-Pyruvoyltetrahydropterin + Triphosphate (R04286, EC 4.2.3.12). Catalysed by 6-pyruvoyltetrahydropterin/6-carboxytetrahydropterin synthase: Mmah_1570.
  Ammonia <=> L-Glutamine. ATP + L-Glutamate + Ammonia <=> ADP + Orthophosphate + L-Glutamine (R00253, EC 6.3.1.2). Catalysed by glutamine synthetase: Mmah_0216, Mmah_1788.
  (2R)-3-Sulfolactate <=> 3-Sulfopyruvate. (2R)-3-Sulfolactate + NAD+ <=> 3-Sulfopyruvate + NADH + H+ (R07136, EC 1.1.1.37). Catalysed by malate dehydrogenase: Mmah_1107.
  3-Sulfopyruvate <=> Sulfoacetaldehyde. 3-Sulfopyruvate <=> Sulfoacetaldehyde + CO2 (R05774, EC 4.1.1.79). Catalysed by sulfopyruvate decarboxylase subunit alpha: Mmah_1754; sulfopyruvate decarboxylase subunit beta: Mmah_1755.
  Sulfoacetaldehyde <=> Coenzyme M. [Protein]-S-sulfanyl-L-cysteine + Sulfoacetaldehyde + 4 Reduced ferredoxin + 4 H+ <=> [Protein]-L-cysteine + Coenzyme M + 4 Oxidized ferredoxin (R09153, EC 2.8.1.17). Catalysed by sulfoacetaldehyde sulfurtransferase: Mmah_1756.
  L-Aspartate <=> beta-Alanine. L-Aspartate <=> beta-Alanine + CO2 (R00489, EC 4.1.1.11). Catalysed by tyrosine decarboxylase / aspartate 1-decarboxylase: Mmah_2032.
  O-Phospho-L-homoserine <=> L-Threonine. O-Phospho-L-homoserine + H2O <=> L-Threonine + Orthophosphate (R01466, EC 4.2.3.1). Catalysed by threonine synthase: Mmah_0708, Mmah_1660.
  D-Glucose 1-phosphate <=> dTDP-glucose. dTTP + D-Glucose 1-phosphate <=> Diphosphate + dTDP-glucose (R02328, EC 2.7.7.24). Catalysed by glucose-1-phosphate thymidylyltransferase: Mmah_0052; UDP-N-acetylglucosamine diphosphorylase / glucose-1-phosphate thymidylyltransferase / UDP-N-acetylgalactosamine diphosphorylase / glucosamine-1-phosphate N-acetyltransferase / galactosamine-1-phosphate N-acetyltransferase: Mmah_0055.
  L-Histidine <=> Hercynine. L-Histidine + 3 S-Adenosyl-L-methionine + H+ <=> Hercynine + 3 S-Adenosyl-L-homocysteine (R01169, EC 2.1.1.44). Catalysed by L-histidine Nalpha-methyltransferase: Mmah_1747.
  1D-myo-Inositol 3-phosphate <=> myo-Inositol. 1D-myo-Inositol 3-phosphate + H2O <=> myo-Inositol + Orthophosphate (R01187, EC 3.1.3.25). Catalysed by myo-inositol-1(or 4)-monophosphatase: Mmah_1160.
  Sulfate <=> Adenylyl sulfate. ATP + Sulfate <=> Diphosphate + Adenylyl sulfate (R00529, EC 2.7.7.4). Catalysed by sulfate adenylyltransferase: Mmah_0705.
  3'-Phosphoadenylyl sulfate <=> Sulfite. Thioredoxin + 3'-Phosphoadenylyl sulfate <=> Thioredoxin disulfide + Sulfite + Adenosine 3',5'-bisphosphate (R02021, EC 1.8.4.8). Catalysed by phosphoadenosine phosphosulfate reductase: Mmah_0161, Mmah_0704, Mmah_1632.
  Sulfite <=> Hydrogen sulfide. Hydrogen sulfide + 3 NADP+ + 3 H2O <=> Sulfite + 3 NADPH + 3 H+ (R00858, EC 1.8.1.2). Catalysed by anaerobic sulfite reductase subunit C: Mmah_0475, Mmah_0703.
  (S)-1-Pyrroline-5-carboxylate <=> L-Proline. L-Proline + NAD+ <=> (S)-1-Pyrroline-5-carboxylate + NADH + H+ (R01248, EC 1.5.1.2). Catalysed by pyrroline-5-carboxylate reductase: Mmah_0300.
  Methanol <=> 2-(Methylthio)ethanesulfonate. Methanol + Coenzyme M <=> 2-(Methylthio)ethanesulfonate + H2O (R09098, EC 2.1.1.246, 2.1.1.90). Catalysed by methanol---5-hydroxybenzimidazolylcobamide Co-methyltransferase: Mmah_0976, Mmah_0978; [methyl-Co(III) methanol/glycine betaine-specific corrinoid protein]:coenzyme M methyltransferase: Mmah_0008, Mmah_0518, Mmah_0901, Mmah_0970, Mmah_1478; methanol corrinoid protein: Mmah_0975, Mmah_0977.
  Phosphatidylserine <=> Phosphatidylethanolamine. Phosphatidylserine <=> Phosphatidylethanolamine + CO2 (R02055, EC 4.1.1.65). Catalysed by phosphatidylserine decarboxylase: Mmah_0392.
  L-Arogenate <=> L-Phenylalanine. L-Arogenate <=> L-Phenylalanine + H2O + CO2 (R00691, EC 4.2.1.51). Catalysed by prephenate dehydratase: Mmah_0968.
  L-Ornithine <=> Putrescine. L-Ornithine <=> Putrescine + CO2 (R00670, EC 4.1.1.17). Catalysed by ornithine decarboxylase: Mmah_1889.
  D-Glucose 1-phosphate <=> D-Glucose 6-phosphate (R08639, EC 5.4.2.2). Catalysed by phosphomannomutase / phosphoglucomutase: phosphomannomutase.
  D-Ribose 5-phosphate <=> 5-Phospho-alpha-D-ribose 1-diphosphate. ATP + D-Ribose 5-phosphate <=> AMP + 5-Phospho-alpha-D-ribose 1-diphosphate (R01049, EC 2.7.6.1). Catalysed by ribose-phosphate pyrophosphokinase: Mmah_1881.
  D-Ribose 5-phosphate + D-Glyceraldehyde 3-phosphate + L-Glutamine <=> Pyridoxal phosphate. D-Ribose 5-phosphate + D-Glyceraldehyde 3-phosphate + L-Glutamine <=> Pyridoxal phosphate + L-Glutamate + 3 H2O + Orthophosphate (R10089, EC 4.3.3.6). Catalysed by pyridoxal 5'-phosphate synthase pdxS subunit: Mmah_0854; pyridoxal 5'-phosphate synthase pdxT subunit: Mmah_0855.
  L-Glutamate <=> L-Glutamine. L-Glutamine + H2O <=> L-Glutamate + Ammonia (R00256, EC 3.5.1.2, 6.3.5.5). Catalysed by carbamoyl-phosphate synthase large subunit: Mmah_0960; carbamoyl-phosphate synthase small subunit: Mmah_0959; phosphoribosylformylglycinamidine synthase subunit PurQ / glutaminase: Mmah_1330.
  2-Oxoglutarate <=> L-Glutamate. 2 L-Glutamate + NADP+ <=> L-Glutamine + 2-Oxoglutarate + NADPH + H+ (R00114, EC 1.4.1.13). Catalysed by glutamate synthase (NADPH) small chain: Mmah_1633.

The pathway described above: Metabolic pathways - Methanohalophilus mahii
KEGG pathway mmh01100
